One subsystem of Path2Models BMID000000140344, a genome-scale metabolic model of Anaplasma phagocytophilum (strain HZ): 26 reactions and 51 genes.
The model assigns no subsystems; reactions are grouped by the KEGG pathway of their KEGG reaction, so a group may be only a fragment of its pathway. Arrows are two-way because the pipeline did not curate directions.

reaction | equation | compartment | EC | gene rule | PMID
10-Formyltetrahydrofolate:L-methionyl-tRNA N-formyltransferase | (6S)-5,6,7,8-tetrahydrofolate + N-formylmethionyl-tRNA(fMet) <=> 10-formyltetrahydrofolate(2-) + Met-tRNA(Met) | intracellular | 2.1.2.9 | APH_0965 | -
L-Methionine:tRNAMet ligase (AMP-forming) | H(+) + diphosphate(3-) + AMP + Met-tRNA(Met) <=> ATP + L-methionine zwitterion + tRNA(Met) | intracellular | 6.1.1.10 | APH_1079 or MetaCyc_GHPM_1079_MONOMER | -
L-Cysteine:tRNA(Cys) ligase (AMP-forming) | H(+) + ATP + L-cysteine zwitterion + tRNA(Cys) <=> diphosphate(3-) + AMP + L-cysteinyl-tRNA(Cys) | intracellular | 6.1.1.16 | APH_0555 or MetaCyc_GHPM_555_MONOMER | -
L-glutamate:tRNA(Glu) ligase (AMP-forming) | ATP + L-glutamate + tRNA(Glu) <=> diphosphate(3-) + AMP + L-glutamyl-tRNA(Glu) | intracellular | 6.1.1.17, 6.1.1.24 | APH_0072 or APH_0408 or MetaCyc_GHPM_72_MONOMER or MetaCyc_GHPM_407_MONOMER | -
Glu-tRNA(Gln):L-glutamine amido-ligase(ADP-forming) | H2O + ATP + L-glutamine zwitterion + L-glutamyl-tRNA(Glu) <=> 2 H(+) + ADP + L-glutamate + Gln-tRNA(Gln) + phosphate | intracellular | 6.3.5.7 | APH_0470 or APH_0748 or APH_1113 or MetaCyc_GHPM_469_MONOMER or MetaCyc_GHPM_748_MONOMER or MetaCyc_GHPM_1113_MONOMER | -
L-Glutamine:tRNA(Gln) ligase (AMP-forming) | H(+) + diphosphate(3-) + AMP + Gln-tRNA(Gln) <=> ATP + L-glutamine zwitterion + tRNA(Gln) | intracellular | 6.1.1.18 | - | -
Asp-tRNA(Asn):L-glutamine amido-ligase (ADP-forming) | H2O + ATP + L-glutamine zwitterion + L-aspartyl-tRNA(Asn) <=> 2 H(+) + ADP + L-glutamate + Asn-tRNA(Asn) + phosphate | intracellular | 6.3.5.6 | APH_0470 or APH_0748 or APH_1113 or MetaCyc_GHPM_1113_MONOMER | -
L-Asparagine:tRNA(Asn) ligase (AMP-forming) | H(+) + diphosphate(3-) + AMP + Asn-tRNA(Asn) <=> L-asparagine zwitterion + ATP + tRNA(Asn) | intracellular | 6.1.1.22 | - | -
L-Aspartate:tRNAAsp ligase (AMP-forming) | ATP + L-aspartate(1-) + tRNA(Asn) <=> diphosphate(3-) + AMP + L-aspartyl-tRNA(Asn) | intracellular | 6.1.1.-, 6.1.1.23 | - | -
L-Aspartate:tRNA(Asp) ligase (AMP-forming) | ATP + L-aspartate(1-) + tRNA(Asp) <=> diphosphate(3-) + AMP + L-aspartyl-tRNA(Asn) | intracellular | 6.1.1.12, 6.1.1.23 | APH_0190 or MetaCyc_GHPM_190_MONOMER | -
L-Isoleucine:tRNA(Ile) ligase (AMP-forming) | H(+) + diphosphate(3-) + AMP + L-isoleucyl-tRNA(Ile) <=> L-isoleucine zwitterion + ATP + tRNA(Ile) | intracellular | 6.1.1.5 | APH_0796 or MetaCyc_GHPM_796_MONOMER | -
L-Histidine:tRNA(His) ligase (AMP-forming) | H(+) + diphosphate(3-) + AMP + L-histidyl-tRNA(His) <=> L-histidine zwitterion + ATP + tRNA(His) | intracellular | 6.1.1.21 | APH_0120 or MetaCyc_GHPM_120_MONOMER | -
L-Phenylalanine:tRNA(Ala) ligase (AMP-forming) | H(+) + diphosphate(3-) + AMP + L-phenylalanyl-tRNA(Phe) <=> ATP + tRNA(Phe) + L-phenylalanine | intracellular | 6.1.1.20 | APH_0059 or APH_0305 or MetaCyc_GHPM_59_MONOMER or MetaCyc_GHPM_304_MONOMER | -
L-Arginine:tRNA(Arg) ligase (AMP-forming) | 2 H(+) + diphosphate(3-) + AMP + Arg-tRNA(Arg) <=> ATP + L-argininium(1+) + tRNA(Arg) | intracellular | 6.1.1.19 | APH_0700 or MetaCyc_GHPM_700_MONOMER | -
glycine:tRNA(Gly) ligase (AMP-forming) | H(+) + diphosphate(3-) + AMP + glycyl-tRNA(Gly) <=> glycine + ATP + tRNA(Gly) | intracellular | 6.1.1.14 | APH_0013 or APH_0014 or APH_0165 or MetaCyc_GHPM_13_MONOMER or MetaCyc_GHPM_14_MONOMER or MetaCyc_GHPM_165_MONOMER | -
L-Serine:tRNA(Ser) ligase (AMP-forming) | H(+) + diphosphate(3-) + AMP + L-seryl-tRNA(Ser) <=> ATP + L-serine + tRNA(Ser) | intracellular | 6.1.1.11 | APH_0427 or MetaCyc_GHPM_426_MONOMER | -
L-serine:tRNASec ligase (AMP-forming) | H(+) + ATP + L-serine + tRNA(Sec) <=> diphosphate(3-) + AMP + L-seryl-tRNA(Sec) | intracellular | 6.1.1.11 | APH_0427 or MetaCyc_GHPM_426_MONOMER | -
L-Valine:tRNAVal ligase (AMP-forming) | H(+) + diphosphate(3-) + AMP + L-valyl-tRNA(Val) <=> L-valine zwitterion + ATP + tRNA(Val) | intracellular | 6.1.1.9 | APH_1224 or MetaCyc_GHPM_1224_MONOMER | -
L-Alanine:tRNA(Ala) ligase (AMP-forming) | H(+) + diphosphate(3-) + AMP + Ala-tRNA(Ala) <=> ATP + L-alanine zwitterion + tRNA(Ala) | intracellular | 6.1.1.7 | APH_1059 or MetaCyc_GHPM_1059_MONOMER | -
L-Lysine:tRNALys ligase (AMP-forming) | H(+) + ATP + L-lysinium(1+) + MNXM95609 <=> diphosphate(3-) + AMP + L-lysyl-tRNA(Lys) | intracellular | 6.1.1.6 | APH_0607 or MetaCyc_GHPM_607_MONOMER | -
L-Leucine:tRNA(Leu) ligase (AMP-forming) | H(+) + diphosphate(3-) + AMP + Leu-tRNA(Leu) <=> L-leucine zwitterion + ATP + tRNA(Leu) | intracellular | 6.1.1.4 | APH_0534 or MetaCyc_GHPM_534_MONOMER | -
L-Threonine:tRNA(Thr) ligase (AMP-forming) | H(+) + diphosphate(3-) + AMP + L-threonyl-tRNA(Thr) <=> L-threonine zwitterion + ATP + tRNA(Thr) | intracellular | 6.1.1.3 | APH_1264 or MetaCyc_GHPM_1264_MONOMER | -
L-Tryptophan -tRNA(Trp) ligase (AMP-forming) | H(+) + diphosphate(3-) + AMP + L-tryptophyl-tRNA(Trp) <=> ATP + tRNA(Trp) + L-tryptophan zwitterion | intracellular | 6.1.1.2 | APH_0035 or MetaCyc_GHPM_35_MONOMER | -
L-Tyrosine:tRNA(Tyr) ligase (AMP-forming) | H(+) + diphosphate(3-) + AMP + L-tyrosyl-tRNA(Tyr) <=> ATP + L-tyrosine zwitterion + tRNA(Tyr) | intracellular | 6.1.1.1 | APH_1244 or MetaCyc_GHPM_1244_MONOMER | -
L-proline:tRNA(Pro) ligase (AMP-forming) | H(+) + diphosphate(3-) + AMP + L-prolyl-tRNA(Pro) <=> L-proline + ATP + tRNA(Pro) | intracellular | 6.1.1.15 | APH_0647 or MetaCyc_GHPM_647_MONOMER | -
L-Glutamate:tRNA(Gln) ligase (AMP-forming) | H(+) + ATP + tRNA(Gln) + L-glutamate <=> diphosphate(3-) + AMP + L-glutamyl-tRNA(Glu) | intracellular | 6.1.1.24 | MetaCyc_GHPM_407_MONOMER | -

Subsystem: Aminoacyl-tRNA biosynthesis